# Fatty acid biosynthesis - Roseateles sp. L2-2
KEGG pathway rog00061
Organism: Roseateles sp. L2-2 (Prokaryotes > Bacteria > Betaproteobacteria > Roseateles)
Genes are placed on KEGG's reference pathway by orthology. The organism may not use every step.
Only part of this genome's gene assignments is listed here.
Class: Metabolism > Lipid metabolism

## Fatty acid biosynthesis, elongation (module M00083, complete in this genome)
1) Acetyl-[acyl-carrier protein] + Malonyl-[acyl-carrier protein] => Acetoacetyl-[acp]. Acetyl-[acyl-carrier protein] + Malonyl-[acyl-carrier protein] <=> Acetoacetyl-[acp] + CO2 + Acyl-carrier protein (R04355, EC 2.3.1.179). Catalysed by 3-oxoacyl-[acyl-carrier-protein] synthase II: fabF (ACQZ13_24885).
2) Acetoacetyl-[acp] <=> (3R)-3-Hydroxybutanoyl-[acyl-carrier protein]. Reaction R04533.
3) (3R)-3-Hydroxybutanoyl-[acyl-carrier protein] <=> But-2-enoyl-[acyl-carrier protein]. (3R)-3-Hydroxybutanoyl-[acyl-carrier protein] <=> But-2-enoyl-[acyl-carrier protein] + H2O (R04428, EC 4.2.1.59). Catalysed by 3-hydroxyacyl-[acyl-carrier-protein] dehydratase: fabZ (ACQZ13_09920).
4) But-2-enoyl-[acyl-carrier protein] <=> Butyryl-[acp]. Butyryl-[acp] + NAD+ <=> But-2-enoyl-[acyl-carrier protein] + NADH + H+ (R04429, EC 1.3.1.9). Catalysed by enoyl-[acyl-carrier protein] reductase I: fabI (ACQZ13_01005), fabI (ACQZ13_11490). Alternatively: Butyryl-[acp] + NADP+ <=> But-2-enoyl-[acyl-carrier protein] + NADPH + H+ (R04430, EC 1.3.1.10). Catalysed by enoyl-[acyl-carrier protein] reductase I: fabI.
5) Butyryl-[acp] + Malonyl-[acyl-carrier protein] => 3-Oxohexanoyl-[acp]. Butyryl-[acp] + Malonyl-[acyl-carrier protein] <=> 3-Oxohexanoyl-[acp] + CO2 + Acyl-carrier protein (R04952, EC 2.3.1.179). Catalysed by 3-oxoacyl-[acyl-carrier-protein] synthase II: fabF.
6) 3-Oxohexanoyl-[acp] <=> (3R)-3-Hydroxyhexanoyl-[acyl-carrier protein]. Reaction R04953.
7) (3R)-3-Hydroxyhexanoyl-[acyl-carrier protein] <=> trans-Hex-2-enoyl-[acp]. (3R)-3-Hydroxyhexanoyl-[acyl-carrier protein] <=> trans-Hex-2-enoyl-[acp] + H2O (R04954, EC 4.2.1.59). Catalysed by 3-hydroxyacyl-[acyl-carrier-protein] dehydratase: fabZ.
8) trans-Hex-2-enoyl-[acp] <=> Hexanoyl-[acp]. Hexanoyl-[acp] + NAD+ <=> trans-Hex-2-enoyl-[acp] + NADH + H+ (R04955, EC 1.3.1.9). Catalysed by enoyl-[acyl-carrier protein] reductase I: fabI. Alternatively: Hexanoyl-[acp] + NADP+ <=> trans-Hex-2-enoyl-[acp] + NADPH + H+ (R04956, EC 1.3.1.10). Catalysed by enoyl-[acyl-carrier protein] reductase I: fabI.
9) Hexanoyl-[acp] + Malonyl-[acyl-carrier protein] => 3-Oxooctanoyl-[acp]. Hexanoyl-[acp] + Malonyl-[acyl-carrier protein] <=> 3-Oxooctanoyl-[acp] + CO2 + Acyl-carrier protein (R04957, EC 2.3.1.179). Catalysed by 3-oxoacyl-[acyl-carrier-protein] synthase II: fabF.
10) 3-Oxooctanoyl-[acp] <=> (3R)-3-Hydroxyoctanoyl-[acyl-carrier protein]. Reaction R04536.
11) (3R)-3-Hydroxyoctanoyl-[acyl-carrier protein] <=> trans-Oct-2-enoyl-[acp]. (3R)-3-Hydroxyoctanoyl-[acyl-carrier protein] <=> trans-Oct-2-enoyl-[acp] + H2O (R04537, EC 4.2.1.59). Catalysed by 3-hydroxyacyl-[acyl-carrier-protein] dehydratase: fabZ.
12) trans-Oct-2-enoyl-[acp] <=> Octanoyl-[acp]. Octanoyl-[acp] + NAD+ <=> trans-Oct-2-enoyl-[acp] + NADH + H+ (R04958, EC 1.3.1.9). Catalysed by enoyl-[acyl-carrier protein] reductase I: fabI. Alternatively: Octanoyl-[acp] + NADP+ <=> trans-Oct-2-enoyl-[acp] + NADPH + H+ (R04959, EC 1.3.1.10). Catalysed by enoyl-[acyl-carrier protein] reductase I: fabI.
13) Octanoyl-[acp] + Malonyl-[acyl-carrier protein] => 3-Oxodecanoyl-[acp]. Octanoyl-[acp] + Malonyl-[acyl-carrier protein] <=> 3-Oxodecanoyl-[acp] + CO2 + Acyl-carrier protein (R04960, EC 2.3.1.179). Catalysed by 3-oxoacyl-[acyl-carrier-protein] synthase II: fabF.
14) 3-Oxodecanoyl-[acp] <=> (3R)-3-Hydroxydecanoyl-[acyl-carrier protein]. Reaction R04534.
15) (3R)-3-Hydroxydecanoyl-[acyl-carrier protein] <=> trans-Dec-2-enoyl-[acp]. (3R)-3-Hydroxydecanoyl-[acyl-carrier protein] <=> trans-Dec-2-enoyl-[acp] + H2O (R04535, EC 4.2.1.59). Catalysed by 3-hydroxyacyl-[acyl-carrier-protein] dehydratase: fabZ.
16) trans-Dec-2-enoyl-[acp] <=> Decanoyl-[acp]. Decanoyl-[acp] + NAD+ <=> trans-Dec-2-enoyl-[acp] + NADH + H+ (R04961, EC 1.3.1.9). Catalysed by enoyl-[acyl-carrier protein] reductase I: fabI. Alternatively: Decanoyl-[acp] + NADP+ <=> trans-Dec-2-enoyl-[acp] + NADPH + H+ (R04962, EC 1.3.1.10). Catalysed by enoyl-[acyl-carrier protein] reductase I: fabI.
17) Decanoyl-[acp] + Malonyl-[acyl-carrier protein] => 3-Oxododecanoyl-[acp]. Decanoyl-[acp] + Malonyl-[acyl-carrier protein] <=> 3-Oxododecanoyl-[acp] + CO2 + Acyl-carrier protein (R04963, EC 2.3.1.179). Catalysed by 3-oxoacyl-[acyl-carrier-protein] synthase II: fabF.
18) 3-Oxododecanoyl-[acp] <=> (3R)-3-Hydroxydodecanoyl-[acyl-carrier protein]. Reaction R04964.
19) (3R)-3-Hydroxydodecanoyl-[acyl-carrier protein] <=> trans-Dodec-2-enoyl-[acp]. (3R)-3-Hydroxydodecanoyl-[acyl-carrier protein] <=> trans-Dodec-2-enoyl-[acp] + H2O (R04965, EC 4.2.1.59). Catalysed by 3-hydroxyacyl-[acyl-carrier-protein] dehydratase: fabZ.
20) trans-Dodec-2-enoyl-[acp] <=> Dodecanoyl-[acyl-carrier protein]. Dodecanoyl-[acyl-carrier protein] + NAD+ <=> trans-Dodec-2-enoyl-[acp] + NADH + H+ (R04724, EC 1.3.1.9). Catalysed by enoyl-[acyl-carrier protein] reductase I: fabI. Alternatively: Dodecanoyl-[acyl-carrier protein] + NADP+ <=> trans-Dodec-2-enoyl-[acp] + NADPH + H+ (R04725, EC 1.3.1.10). Catalysed by enoyl-[acyl-carrier protein] reductase I: fabI.
21) Dodecanoyl-[acyl-carrier protein] + Malonyl-[acyl-carrier protein] => 3-Oxotetradecanoyl-[acp]. Dodecanoyl-[acyl-carrier protein] + Malonyl-[acyl-carrier protein] <=> 3-Oxotetradecanoyl-[acp] + CO2 + Acyl-carrier protein (R04726, EC 2.3.1.179). Catalysed by 3-oxoacyl-[acyl-carrier-protein] synthase II: fabF.
22) 3-Oxotetradecanoyl-[acp] <=> (3R)-3-Hydroxytetradecanoyl-[acyl-carrier protein]. Reaction R04566.
23) (3R)-3-Hydroxytetradecanoyl-[acyl-carrier protein] <=> trans-Tetradec-2-enoyl-[acp]. (3R)-3-Hydroxytetradecanoyl-[acyl-carrier protein] <=> trans-Tetradec-2-enoyl-[acp] + H2O (R04568, EC 4.2.1.59). Catalysed by 3-hydroxyacyl-[acyl-carrier-protein] dehydratase: fabZ.
24) trans-Tetradec-2-enoyl-[acp] <=> Tetradecanoyl-[acp]. Tetradecanoyl-[acp] + NAD+ <=> trans-Tetradec-2-enoyl-[acp] + NADH + H+ (R04966, EC 1.3.1.9). Catalysed by enoyl-[acyl-carrier protein] reductase I: fabI. Alternatively: Tetradecanoyl-[acp] + NADP+ <=> trans-Tetradec-2-enoyl-[acp] + NADPH + H+ (R04967, EC 1.3.1.10). Catalysed by enoyl-[acyl-carrier protein] reductase I: fabI.
25) Tetradecanoyl-[acp] + Malonyl-[acyl-carrier protein] => 3-Oxohexadecanoyl-[acp]. Tetradecanoyl-[acp] + Malonyl-[acyl-carrier protein] <=> 3-Oxohexadecanoyl-[acp] + CO2 + Acyl-carrier protein (R04968, EC 2.3.1.179). Catalysed by 3-oxoacyl-[acyl-carrier-protein] synthase II: fabF.
26) 3-Oxohexadecanoyl-[acp] <=> (3R)-3-Hydroxypalmitoyl-[acyl-carrier protein]. Reaction R04543.
27) (3R)-3-Hydroxypalmitoyl-[acyl-carrier protein] <=> trans-Hexadec-2-enoyl-[acp]. (3R)-3-Hydroxypalmitoyl-[acyl-carrier protein] <=> trans-Hexadec-2-enoyl-[acp] + H2O (R04544, EC 4.2.1.59). Catalysed by 3-hydroxyacyl-[acyl-carrier-protein] dehydratase: fabZ.
28) trans-Hexadec-2-enoyl-[acp] <=> Hexadecanoyl-[acp]. Hexadecanoyl-[acp] + NAD+ <=> trans-Hexadec-2-enoyl-[acp] + NADH + H+ (R04969, EC 1.3.1.9). Catalysed by enoyl-[acyl-carrier protein] reductase I: fabI. Alternatively: Hexadecanoyl-[acp] + NADP+ <=> trans-Hexadec-2-enoyl-[acp] + NADPH + H+ (R04970, EC 1.3.1.10). Catalysed by enoyl-[acyl-carrier protein] reductase I: fabI.

## Further reactions
Acetyl-CoA <=> Malonyl-CoA. ATP + Acetyl-CoA + HCO3- <=> ADP + Orthophosphate + Malonyl-CoA (R00742, EC 6.4.1.2). Catalysed by acetyl-CoA carboxylase, biotin carboxylase subunit: accC (ACQZ13_25545); acetyl-CoA carboxylase carboxyl transferase subunit beta: accD (ACQZ13_17355); acetyl-CoA carboxylase biotin carboxyl carrier protein: accB (ACQZ13_25540).
Hexadecanoic acid => Palmitoyl-CoA. ATP + Hexadecanoic acid + CoA <=> AMP + Palmitoyl-CoA + Diphosphate (R01280, EC 6.2.1.3). Catalysed by long-chain-fatty-acid---CoA ligase: ACQZ13_28115.
Acyl-[acyl-carrier protein] + Malonyl-[acyl-carrier protein] => 3-Oxoacyl-[acyl-carrier protein]. Acyl-[acyl-carrier protein] + Malonyl-[acyl-carrier protein] <=> 3-Oxoacyl-[acyl-carrier protein] + CO2 + Acyl-carrier protein (R02768, EC 2.3.1.179). Catalysed by 3-oxoacyl-[acyl-carrier-protein] synthase II: fabF.
(3R)-3-Hydroxyacyl-[acyl-carrier protein] <=> trans-2,3-Dehydroacyl-[acyl-carrier protein]. (3R)-3-Hydroxyacyl-[acyl-carrier protein] <=> trans-2,3-Dehydroacyl-[acyl-carrier protein] + H2O (R10208, EC 4.2.1.59). Catalysed by 3-hydroxyacyl-[acyl-carrier-protein] dehydratase: fabZ.
trans-2,3-Dehydroacyl-[acyl-carrier protein] <=> Acyl-[acyl-carrier protein]. Acyl-[acyl-carrier protein] + NAD+ <=> trans-2,3-Dehydroacyl-[acyl-carrier protein] + NADH + H+ (R01403, EC 1.3.1.9). Catalysed by enoyl-[acyl-carrier protein] reductase I: fabI.
trans-2,3-Dehydroacyl-[acyl-carrier protein] <=> Acyl-[acyl-carrier protein]. Acyl-[acyl-carrier protein] + NADP+ <=> trans-2,3-Dehydroacyl-[acyl-carrier protein] + NADPH + H+ (R01404, EC 1.3.1.10). Catalysed by enoyl-[acyl-carrier protein] reductase I: fabI.
Hexadecanoyl-[acp] + Malonyl-[acyl-carrier protein] => 3-Oxostearoyl-[acp]. Hexadecanoyl-[acp] + Malonyl-[acyl-carrier protein] <=> 3-Oxostearoyl-[acp] + Acyl-carrier protein + CO2 (R07762, EC 2.3.1.179). Catalysed by 3-oxoacyl-[acyl-carrier-protein] synthase II: fabF.
(3R)-3-Hydroxyoctadecanoyl-[acyl-carrier protein] <=> (2E)-Octadecenoyl-[acp]. (3R)-3-Hydroxyoctadecanoyl-[acyl-carrier protein] <=> (2E)-Octadecenoyl-[acp] + H2O (R07764, EC 2.3.1.-, 4.2.1.-). Catalysed by 3-hydroxyacyl-[acyl-carrier-protein] dehydratase: fabZ.
(2E)-Octadecenoyl-[acp] <=> Octadecanoyl-[acyl-carrier protein]. (2E)-Octadecenoyl-[acp] + NADH + H+ <=> Octadecanoyl-[acyl-carrier protein] + NAD+ (R07765, EC 1.3.1.9). Catalysed by enoyl-[acyl-carrier protein] reductase I: fabI.
Long-chain fatty acid => Long-chain acyl-CoA. ATP + Long-chain fatty acid + CoA <=> AMP + Diphosphate + Long-chain acyl-CoA (R00390, EC 6.2.1.3). Catalysed by long-chain-fatty-acid---CoA ligase: ACQZ13_28115.

## Modules complete in this genome
beta-Oxidation, acyl-CoA synthesis (M00086)
Fatty acid biosynthesis, elongation (M00083)
